One subsystem of StdEciJO1366 (JBEI/edd), a genome-scale metabolic model of an organism or community that the file does not name: 270 reactions and 1 gene (part 2 of 2).
The model file names no subsystems; reactions are grouped by the subsystem or pathway that their identifiers have in BiGG, VMH, KEGG or MetaCyc, so a group may be only a fragment of its pathway.

133. Glycerol-2-phosphate transport via diffusion (extracellular to periplasm)
   Glycerol 2-phosphate [extracellular space] ⇌ Glycerol 2-phosphate [periplasm]
   Genes: N.A.

134. Glycerol-3-phosphate transport via diffusion (extracellular to periplasm)
   Glycerol 3-phosphate [extracellular space] ⇌ Glycerol 3-phosphate [periplasm]
   Genes: N.A.

135. D-glycerate transport via diffusion (extracellular to periplasm)
   (R)-Glycerate [extracellular space] ⇌ (R)-Glycerate [periplasm]
   Genes: N.A.

136. Glycolate transport via diffusion (extracellular to periplasm)
   Glycolate [extracellular space] ⇌ Glycolate [periplasm]
   Genes: N.A.

137. Glycerol transport via diffusion (extracellular to periplasm)
   Glycerol [extracellular space] ⇌ Glycerol [periplasm]
   Genes: N.A.

138. Glycine transport via diffusion (extracellular to periplasm)
   Glycine [extracellular space] ⇌ Glycine [periplasm]
   Genes: N.A.

139. GMP transport via diffusion (extracellular to periplasm)
   GMP [extracellular space] ⇌ GMP [periplasm]
   Genes: N.A.

140. Guanosine transport via diffusion (extracellular to periplasm)
   Guanosine [extracellular space] ⇌ Guanosine [periplasm]
   Genes: N.A.

141. Glutathione (ox) transport via diffusion (extracellular to periplasm)
   Oxidized glutathione [extracellular space] ⇌ Oxidized glutathione [periplasm]
   Genes: N.A.

142. Glutathione transport via diffusion (extracellular to periplasm)
   Reduced glutathione [extracellular space] ⇌ Reduced glutathione [periplasm]
   Genes: N.A.

143. GTP transport via diffusion (extracellular to periplasm)
   GTP [extracellular space] ⇌ GTP [periplasm]
   Genes: N.A.

144. Hydrogen peroxide transport via diffusion (external)
   Hydrogen peroxide [extracellular space] ⇌ Hydrogen peroxide [periplasm]
   Genes: N.A.

145. H2O transport via diffusion (extracellular to periplasm)
   H2O [extracellular space] ⇌ H2O [periplasm]
   Genes: N.A.

146. H2s transport via diffusion (extracellular to periplasm)
   Hydrogen sulfide [extracellular space] ⇌ Hydrogen sulfide [periplasm]
   Genes: N.A.

147. Hydrogen transport via diffusion (extracellular to periplasm)
   H2 [extracellular space] ⇌ H2 [periplasm]
   Genes: N.A.

148. 3-hydroxycinnamic acid transport via diffusion (extracellular to periplasm)
   3-hydroxycinnamic acid [extracellular space] ⇌ 3-hydroxycinnamic acid [periplasm]
   Genes: N.A.

149. Mercury (Hg+2) transport via diffusion (extracellular to periplasm)
   Hg2+ [extracellular space] ⇌ Hg2+ [periplasm]
   Genes: N.A.

150. L-histidine transport via diffusion (extracellular to periplasm)
   L-Histidine [extracellular space] ⇌ L-Histidine [periplasm]
   Genes: N.A.

151. L-homoserine transport via diffusion (extracellular to periplasm)
   L-Homoserine [extracellular space] ⇌ L-Homoserine [periplasm]
   Genes: N.A.

152. 3-(3-hydroxyphenyl)propionate transport via diffusion (extracellular to periplasm)
   3-(3-hydroxy-phenyl)propionate [extracellular space] ⇌ 3-(3-hydroxy-phenyl)propionate [periplasm]
   Genes: N.A.

153. Hexanoate transport via diffusion (extracellular to periplasm)
   Hexanoate (n-C6:0) [extracellular space] ⇌ Hexanoate (n-C6:0) [periplasm]
   Genes: N.A.

154. Hypoxanthine transport via diffusion (extracellular to periplasm)
   Hypoxanthine [extracellular space] ⇌ Hypoxanthine [periplasm]
   Genes: N.A.

155. Proton transport via diffusion (extracellular to periplasm)
   H+ [extracellular space] ⇌ H+ [periplasm]
   Genes: N.A.

156. L-idonate transport via diffusion (extracellular to periplasm)
   L-Idonate [extracellular space] ⇌ L-Idonate [periplasm]
   Genes: N.A.

157. L-isoleucine transport via diffusion (extracellular to periplasm)
   L-Isoleucine [extracellular space] ⇌ L-Isoleucine [periplasm]
   Genes: N.A.

158. IMP transport via diffusion (extracellular to periplasm)
   IMP [extracellular space] ⇌ IMP [periplasm]
   Genes: N.A.

159. Indole transport via diffusion (extracellular to periplasm)
   Indole [extracellular space] ⇌ Indole [periplasm]
   Genes: N.A.

160. Inositol transport via diffusion (extracellular to periplasm)
   myo-Inositol [extracellular space] ⇌ myo-Inositol [periplasm]
   Genes: N.A.

161. Isethionate transport via diffusion (extracellular to periplasm)
   Isethionic acid [extracellular space] ⇌ Isethionic acid [periplasm]
   Genes: N.A.

162. Potassium transport via diffusion (extracellular to periplasm)
   potassium [extracellular space] ⇌ potassium [periplasm]
   Genes: N.A.

163. L-alanyl-D-glutamate transport via diffusion (extracellular to periplasm)
   L-alanine-D-glutamate [extracellular space] ⇌ L-alanine-D-glutamate [periplasm]
   Genes: N.A.

164. L-alanyl-L-glutamate transport via diffusion (extracellular to periplasm)
   L-alanine-L-glutamate [extracellular space] ⇌ L-alanine-L-glutamate [periplasm]
   Genes: N.A.

165. Lactose transport via diffusion (extracellular to periplasm)
   Lactose [extracellular space] ⇌ Lactose [periplasm]
   Genes: N.A.

166. L-leucine transport via diffusion (extracellular to periplasm)
   L-Leucine [extracellular space] ⇌ L-Leucine [periplasm]
   Genes: N.A.

167. Lipoate transport via diffusion (extracellular to periplasm)
   Lipoate [extracellular space] ⇌ Lipoate [periplasm]
   Genes: N.A.

168. L-lysine transport via diffusion (extracellular to periplasm)
   L-Lysine [extracellular space] ⇌ L-Lysine [periplasm]
   Genes: N.A.

169. L-Lyxose transport via diffusion (extracellular to periplasm)
   L-Lyxose [extracellular space] ⇌ L-Lyxose [periplasm]
   Genes: N.A.

170. L-lactate transport via diffusion (extracellular to periplasm)
   L-Lactate [extracellular space] ⇌ L-Lactate [periplasm]
   Genes: N.A.

171. D-Malate transport via diffusion (extracellular to periplasm)
   D-Malate [extracellular space] ⇌ D-Malate [periplasm]
   Genes: N.A.

172. Malate transport via diffusion (extracellular to periplasm)
   L-Malate [extracellular space] ⇌ L-Malate [periplasm]
   Genes: N.A.

173. Mannose 6-phosphate transport via diffusion (extracellular to periplasm)
   D-Mannose 6-phosphate [extracellular space] ⇌ D-Mannose 6-phosphate [periplasm]
   Genes: N.A.

174. 2-O-alpha-mannosyl-D-glycerate transport via diffusion (extracellular to periplasm)
   2(alpha-D-Mannosyl)-D-glycerate [extracellular space] ⇌ 2(alpha-D-Mannosyl)-D-glycerate [periplasm]
   Genes: N.A.

175. D-mannose transport via diffusion (extracellular to periplasm)
   D-Mannose [extracellular space] ⇌ D-Mannose [periplasm]
   Genes: N.A.

176. Melibiose transport via diffusion (extracellular to periplasm)
   Melibiose [extracellular space] ⇌ Melibiose [periplasm]
   Genes: N.A.

177. Methanol transport via diffusion (extracellular to periplasm)
   Methanol [extracellular space] ⇌ Methanol [periplasm]
   Genes: N.A.

178. D-methionine transport via diffusion (extracellular to periplasm)
   D-Methionine [extracellular space] ⇌ D-Methionine [periplasm]
   Genes: N.A.

179. L-methionine S-oxide diffusion (extracellular)
   L-Methionine Sulfoxide [extracellular space] ⇌ L-Methionine Sulfoxide [periplasm]
   Genes: N.A.

180. L-methionine R-oxide diffusion (extracellular)
   L-methionine-R-sulfoxide [extracellular space] ⇌ L-methionine-R-sulfoxide [periplasm]
   Genes: N.A.

181. L-methionine transport via diffusion (extracellular to periplasm)
   L-Methionine [extracellular space] ⇌ L-Methionine [periplasm]
   Genes: N.A.

182. Magnesium (Mg+2) transport via diffusion (extracellular to periplasm)
   magnesium [extracellular space] ⇌ magnesium [periplasm]
   Genes: N.A.

183. Minocycline transport via diffusion (extracellular to periplasm)
   minocycline [extracellular space] ⇌ minocycline [periplasm]
   Genes: N.A.

184. S-methyl-L-methionine transport via diffusion (extracellular to periplasm)
   S-Methyl-L-methionine [extracellular space] ⇌ S-Methyl-L-methionine [periplasm]
   Genes: N.A.

185. Mannitol transport via diffusion (extracellular to periplasm)
   D-Mannitol [extracellular space] ⇌ D-Mannitol [periplasm]
   Genes: N.A.

186. Manganese (Mn+2) transport via diffusion (extracellular to periplasm)
   Mn2+ [extracellular space] ⇌ Mn2+ [periplasm]
   Genes: N.A.

187. Molybdate transport via diffusion (extracellular to periplasm)
   Molybdate [extracellular space] ⇌ Molybdate [periplasm]
   Genes: N.A.

188. Methanesulfonate transport via diffusion (extracellular to periplasm)
   methanesulfonate [extracellular space] ⇌ methanesulfonate [periplasm]
   Genes: N.A.

189. Nitrious oxide transport via diffusion (extracellular to periplasm)
   Nitrous oxide [extracellular space] ⇌ Nitrous oxide [periplasm]
   Genes: N.A.

190. Nicotinic acid transport via diffusion (extracellular to periplasm)
   Nicotinate [extracellular space] ⇌ Nicotinate [periplasm]
   Genes: N.A.

191. Sodium transport via diffusion (extracellular to periplasm)
   Sodium [extracellular space] ⇌ Sodium [periplasm]
   Genes: N.A.

192. Ammonia transport via diffusion (extracellular to periplasm)
   Ammonium [extracellular space] ⇌ Ammonium [periplasm]
   Genes: N.A.

193. Nickel transport via diffusion (extracellular to periplasm)
   nickel [extracellular space] ⇌ nickel [periplasm]
   Genes: N.A.

194. NMN transport via diffusion (extracellular to periplasm)
   NMN [extracellular space] ⇌ NMN [periplasm]
   Genes: N.A.

195. Nitrite transport via diffusion (extracellular to periplasm)
   Nitrite [extracellular space] ⇌ Nitrite [periplasm]
   Genes: N.A.

196. Nitrate transport via diffusion (extracellular to periplasm)
   Nitrate [extracellular space] ⇌ Nitrate [periplasm]
   Genes: N.A.

197. Nitric oxide transport via diffusion (extracellular to periplasm)
   Nitric oxide [extracellular space] ⇌ Nitric oxide [periplasm]
   Genes: N.A.

198. Superoxide anion transport via diffusion (extracellular to periplasm)
   Superoxide anion [extracellular space] ⇌ Superoxide anion [periplasm]
   Genes: N.A.

199. Oxygen transport via diffusion (extracellular to periplasm)
   O2 [extracellular space] ⇌ O2 [periplasm]
   Genes: N.A.

200. Octanoate transport via diffusion (extracellular to periplasm)
   octanoate (n-C8:0) [extracellular space] ⇌ octanoate (n-C8:0) [periplasm]
   Genes: N.A.

201. Ornithine transport via diffusion (extracellular to periplasm)
   Ornithine [extracellular space] ⇌ Ornithine [periplasm]
   Genes: N.A.

202. Orotate transport via diffusion (extracellular to periplasm)
   Orotate [extracellular space] ⇌ Orotate [periplasm]
   Genes: N.A.

203. Phenethylacetaldehyde transport via diffusion (extracellular to periplasm)
   Phenylacetaldehyde [extracellular space] ⇌ Phenylacetaldehyde [periplasm]
   Genes: N.A.

204. Phenethylamine transport via diffusion (extracellular to periplasm)
   Phenethylamine [extracellular space] ⇌ Phenethylamine [periplasm]
   Genes: N.A.

205. L-phenylalanine transport via diffusion (extracellular to periplasm)
   L-Phenylalanine [extracellular space] ⇌ L-Phenylalanine [periplasm]
   Genes: N.A.

206. Phosphate transport via diffusion (extracellular to periplasm)
   Phosphate [extracellular space] ⇌ Phosphate [periplasm]
   Genes: N.A.

207. Pantothenate transport via diffusion (extracellular to periplasm)
   (R)-Pantothenate [extracellular space] ⇌ (R)-Pantothenate [periplasm]
   Genes: N.A.

208. Propanal transport via diffusion (extracellular to periplasm)
   Propanal [extracellular space] ⇌ Propanal [periplasm]
   Genes: N.A.

209. Propionate transport via diffusion
   Propionate (n-C3:0) [extracellular space] ⇌ Propionate (n-C3:0) [periplasm]
   Genes: N.A.

210. 3-phenylpropionate transport via diffusion (extracellular to periplasm)
   Phenylpropanoate [extracellular space] ⇌ Phenylpropanoate [periplasm]
   Genes: N.A.

211. Phosphonate transport via diffusion (extracellular to periplasm)
   Phosphonate [extracellular space] ⇌ Phosphonate [periplasm]
   Genes: N.A.

212. L-Prolinylglycine transport via diffusion (extracellular to periplasm)
   L-Prolinylglycine [extracellular space] ⇌ L-Prolinylglycine [periplasm]
   Genes: N.A.

213. L-proline transport via diffusion (extracellular to periplasm)
   L-Proline [extracellular space] ⇌ L-Proline [periplasm]
   Genes: N.A.

214. Psicoselysine transporter via diffusion (extracellular)
   psicoselysine [extracellular space] ⇌ psicoselysine [periplasm]
   Genes: N.A.

215. Phospho-L-serine transport via diffusion (extracellular to periplasm)
   O-Phospho-L-serine [extracellular space] ⇌ O-Phospho-L-serine [periplasm]
   Genes: N.A.

216. Putrescine transport via diffusion (extracellular to periplasm)
   Putrescine [extracellular space] ⇌ Putrescine [periplasm]
   Genes: N.A.

217. Pyridoxamine transport via diffusion (extracellular)
   Pyridoxamine [extracellular space] ⇌ Pyridoxamine [periplasm]
   Genes: N.A.

218. Pyridoxine transport via diffusion (extracellular)
   Pyridoxine [extracellular space] ⇌ Pyridoxine [periplasm]
   Genes: N.A.

219. Pyridoxal transport via diffusion (extracellular)
   Pyridoxal [extracellular space] ⇌ Pyridoxal [periplasm]
   Genes: N.A.

220. Pyruvate transport via diffusion (extracellular to periplasm)
   Pyruvate [extracellular space] ⇌ Pyruvate [periplasm]
   Genes: N.A.

221. Quinate transport via diffusion (extracellular to periplasm)
   Quinate [extracellular space] ⇌ Quinate [periplasm]
   Genes: N.A.

222. Ribose 5-phosphate transport via diffusion (extracellular to periplasm)
   alpha-D-Ribose 5-phosphate [extracellular space] ⇌ alpha-D-Ribose 5-phosphate [periplasm]
   Genes: N.A.

223. Ribose transport via diffusion (extracellular to periplasm)
   D-Ribose [extracellular space] ⇌ D-Ribose [periplasm]
   Genes: N.A.

224. L-rhamnose transport via diffusion (extracellular to periplasm)
   L-Rhamnose [extracellular space] ⇌ L-Rhamnose [periplasm]
   Genes: N.A.

225. D-sorbitol transport via diffusion (extracellular to periplasm)
   D-Sorbitol [extracellular space] ⇌ D-Sorbitol [periplasm]
   Genes: N.A.

226. Selenate transport via diffusion (extracellular to periplasm)
   Selenate [extracellular space] ⇌ Selenate [periplasm]
   Genes: N.A.

227. L-serine transport via diffusion (extracellular to periplasm)
   L-Serine [extracellular space] ⇌ L-Serine [periplasm]
   Genes: N.A.

228. Shikimate transport via diffusion (extracellular to periplasm)
   Shikimate [extracellular space] ⇌ Shikimate [periplasm]
   Genes: N.A.

229. Selenite transport via diffusion (extracellular to periplasm)
   selenite [extracellular space] ⇌ selenite [periplasm]
   Genes: N.A.

230. SO2 transport via diffusion (extracellular to periplasm)
   sulfur dioxide [extracellular space] ⇌ sulfur dioxide [periplasm]
   Genes: N.A.

231. Sulfite transport via diffusion (extracellular to periplasm)
   Sulfite [extracellular space] ⇌ Sulfite [periplasm]
   Genes: N.A.

232. Sulfate transport via diffusion (extracellular to periplasm)
   Sulfate [extracellular space] ⇌ Sulfate [periplasm]
   Genes: N.A.

233. Spermidine transport via diffusion (extracellular to periplasm)
   Spermidine [extracellular space] ⇌ Spermidine [periplasm]
   Genes: N.A.

234. Succinate transport via diffusion (extracellular to periplasm)
   Succinate [extracellular space] ⇌ Succinate [periplasm]
   Genes: N.A.

235. Sucrose transport transport via diffusion (extracellular to periplasm)
   Sucrose [extracellular space] ⇌ Sucrose [periplasm]
   Genes: N.A.

236. Sulfoaceate transport via diffusion (extracellular to periplasm)
   sulfoacetate [extracellular space] ⇌ sulfoacetate [periplasm]
   Genes: N.A.

237. D-tartrate transport via diffusion (extracellular to periplasm)
   D-tartrate [extracellular space] ⇌ D-tartrate [periplasm]
   Genes: N.A.

238. Tartrate transport via diffusion (extracellular to periplasm)
   L-tartrate [extracellular space] ⇌ L-tartrate [periplasm]
   Genes: N.A.

239. Taurine transport via diffusion (extracellular to periplasm)
   Taurine [extracellular space] ⇌ Taurine [periplasm]
   Genes: N.A.

240. Thiocyanate transport via diffusion (extracellular to periplasm)
   Thiocyanate [extracellular space] ⇌ Thiocyanate [periplasm]
   Genes: N.A.

241. Thymidine transport via diffusion (extracellular to periplasm)
   Thymidine [extracellular space] ⇌ Thymidine [periplasm]
   Genes: N.A.

242. Thiamine transport via diffusion (extracellular to periplasm)
   Thiamin [extracellular space] ⇌ Thiamin [periplasm]
   Genes: N.A.

243. Phospho-L-threonine transport via diffusion (extracellular to periplasm)
   L-Threonine O-3-phosphate [extracellular space] ⇌ L-Threonine O-3-phosphate [periplasm]
   Genes: N.A.

244. L-threonine transport via diffusion (extracellular to periplasm)
   L-Threonine [extracellular space] ⇌ L-Threonine [periplasm]
   Genes: N.A.

245. Thymine transport via diffusion (extracellular to periplasm)
   Thymine [extracellular space] ⇌ Thymine [periplasm]
   Genes: N.A.

246. Trimethylamine N-oxide transport via diffusion (extracellular to periplasm)
   Trimethylamine N-oxide [extracellular space] ⇌ Trimethylamine N-oxide [periplasm]
   Genes: N.A.

247. Trimethylamine transport via diffusion (extracellular to periplasm)
   trimethylamine [extracellular space] ⇌ trimethylamine [periplasm]
   Genes: N.A.

248. Trehalose transport via diffusion (extracellular to periplasm)
   Trehalose [extracellular space] ⇌ Trehalose [periplasm]
   Genes: N.A.

249. L-tryptophan transport via diffusion (extracellular to periplasm)
   L-Tryptophan [extracellular space] ⇌ L-Tryptophan [periplasm]
   Genes: N.A.

250. Thiosulfate transport via diffusion (extracellular to periplasm)
   Thiosulfate [extracellular space] ⇌ Thiosulfate [periplasm]
   Genes: N.A.

251. Tetracycline transport via diffusion (extracellular to periplasm)
   tetracycline [extracellular space] ⇌ tetracycline [periplasm]
   Genes: N.A.

252. Tungstate transport via diffusion (extracellular to periplasm)
   tungstate [extracellular space] ⇌ tungstate [periplasm]
   Genes: N.A.

253. Tyramine transport via diffusion (extracellular to periplasm)
   Tyramine [extracellular space] ⇌ Tyramine [periplasm]
   Genes: N.A.

254. Phopho-L-tyrosine transport via diffusion (extracellular to periplasm)
   Phosphotyrosine [extracellular space] ⇌ Phosphotyrosine [periplasm]
   Genes: N.A.

255. L-tyrosine transport via diffusion (extracellular to periplasm)
   L-Tyrosine [extracellular space] ⇌ L-Tyrosine [periplasm]
   Genes: N.A.

256. UDP-N-acetyl-D-glucosamine transport via diffusion (extracellular to periplasm)
   UDP-N-acetyl-D-glucosamine [extracellular space] ⇌ UDP-N-acetyl-D-glucosamine [periplasm]
   Genes: N.A.

257. UDP-N-acetyl-D-galactosamine transport via diffusion (extracellular to periplasm)
   UDP-N-acetyl-D-galactosamine [extracellular space] ⇌ UDP-N-acetyl-D-galactosamine [periplasm]
   Genes: N.A.

258. UDPgalactose transport via diffusion (extracellular to periplasm)
   UDPgalactose [extracellular space] ⇌ UDPgalactose [periplasm]
   Genes: N.A.

259. UDP-D-glucuronate transport via diffusion (extracellular to periplasm)
   UDP-D-glucuronate [extracellular space] ⇌ UDP-D-glucuronate [periplasm]
   Genes: N.A.

260. UDPglucose transport via diffusion (extracellular to periplasm)
   UDPglucose [extracellular space] ⇌ UDPglucose [periplasm]
   Genes: N.A.

261. UMP transport via diffusion (extracellular to periplasm)
   UMP [extracellular space] ⇌ UMP [periplasm]
   Genes: N.A.

262. Uracil transport via diffusion (extracellular to periplasm)
   Uracil [extracellular space] ⇌ Uracil [periplasm]
   Genes: N.A.

263. Urea transport via diffusion (extracellular to periplasm)
   Urea [extracellular space] ⇌ Urea [periplasm]
   Genes: N.A.

264. L-valine transport via diffusion (extracellular to periplasm)
   L-Valine [extracellular space] ⇌ L-Valine [periplasm]
   Genes: N.A.

265. Xanthine transport via diffusion (extracellular to periplasm)
   Xanthine [extracellular space] ⇌ Xanthine [periplasm]
   Genes: N.A.

266. XMP transport via diffusion (extracellular to periplasm)
   Xanthosine 5'-phosphate [extracellular space] ⇌ Xanthosine 5'-phosphate [periplasm]
   Genes: N.A.

267. Xanthosine transport via diffusion (extracellular to periplasm)
   Xanthosine [extracellular space] ⇌ Xanthosine [periplasm]
   Genes: N.A.

268. L-xylulose transport via diffusion (extracellular to periplasm)
   L-Xylulose [extracellular space] ⇌ L-Xylulose [periplasm]
   Genes: N.A.

269. D-xylose transport via diffusion (extracellular to periplasm)
   D-Xylose [extracellular space] ⇌ D-Xylose [periplasm]
   Genes: N.A.

270. Zinc (Zn+2) transport via diffusion (extracellular to periplasm)
   Zinc [extracellular space] ⇌ Zinc [periplasm]
   Genes: N.A.

Subsystem: Transport, Outer Membrane Porin